1391_or_mb1_mdr_rdr_dp_mb2_lib_bz_fix (JorgeAEP/JorgeEspejel_MasterThesis): Nucleotide Metabolism
Organism: an organism or community that the file does not name
25 reactions and 10 genes.
The model file names no subsystems; reactions are grouped by the subsystem or pathway that their identifiers have in BiGG, VMH, KEGG or MetaCyc, so a group may be only a fragment of its pathway.

1. Adenylate kinase (Inorganic triphosphate), EC 2.7.4.3
   AMP + Inorganic triphosphate <=> ADP + Diphosphate  (cytosol)
   Genes: OHNHND_00409

2. DTTP cytidine 5'-phosphotransferase
   Cytidine + DTTP <=> CMP + DTDP + H+  (cytosol)
   Genes: OHNHND_04896

3. CMP deaminase, EC 3.5.4.12
   CMP + H2O + H+ => Ammonium + UMP  (cytosol)
   Genes: OHNHND_00608

4. CTP synthase  NH3, EC 6.3.4.2
   ATP + Ammonium + UTP => ADP + CTP + 2 H+ + Phosphate  (cytosol)
   Genes: OHNHND_02413

5. Cytidine kinase (ATP)
   ATP + Cytidine => ADP + CMP + H+  (cytosol)
   Genes: OHNHND_04896

6. Cytidylate kinase (dCMP,dGTP)
   Cytidine + DGTP <=> CMP + DGDP + H+  (cytosol)
   Genes: OHNHND_04896

7. DATP cytidine 5'-phosphotransferase
   Cytidine + DATP => CMP + DADP + H+  (cytosol)
   Genes: OHNHND_04896

8. Deoxyadenosine kinase
   ATP + Deoxyadenosine => ADP + DAMP + H+  (cytosol)
   Genes: OHNHND_01526 or OHNHND_01776

9. DATP uridine 5'-phosphotransferase
   DATP + Uridine => DADP + UMP + H+  (cytosol)
   Genes: OHNHND_04896

10. DCTP cytidine 5'-phosphotransferase
   Cytidine + DCTP => CMP + DCDP + H+  (cytosol)
   Genes: OHNHND_04896

11. Dihydoorotic acid dehydrogenase NAD
   (S)-Dihydroorotate + Nicotinamide adenine dinucleotide => H+ + Nicotinamide adenine dinucleotide - reduced + Orotate  (cytosol)
   Genes: OHNHND_02254

12. Deoxyribokinase
   ATP + Deoxyribose => 2-Deoxy-D-ribose 5-phosphate + ADP + H+  (cytosol)

13. DTTP uridine 5'-phosphotransferase
   DTTP + Uridine => DTDP + UMP + H+  (cytosol)
   Genes: OHNHND_04896

14. DUTP cytidine 5'-phosphotransferase
   Cytidine + DUTP => CMP + DUDP + H+  (cytosol)
   Genes: OHNHND_04896

15. DUTP uridine 5'-phosphotransferase
   DUTP + Uridine => DUDP + UMP + H+  (cytosol)
   Genes: OHNHND_04896

16. 5-Methylcytosine aminohydrolase, EC 3.5.4.1
   5-Methylcytosine + H2O + H+ => Ammonium + Thymine  (cytosol)
   Genes: OHNHND_01574

17. Nucleoside triphosphate pyrophosphorylase (xtp)
   H2O + XTP => Diphosphate + Xanthosine 5'-phosphate + H+  (cytosol)
   Genes: OHNHND_02436

18. Nucleoside triphosphate pyrophosphorylase (itp)
   H2O + ITP => IMP + Diphosphate + H+  (cytosol)
   Genes: OHNHND_02436

19. Thymidine kinase (ATP:thymidine)
   ATP + Thymidine => ADP + DTMP + H+  (cytosol)
   Genes: OHNHND_00662

20. UTP cytidine 5'-phosphotransferase
   Cytidine + UTP => CMP + UDP + H+  (cytosol)
   Genes: OHNHND_04896

21. DCTP uridine 5'-phosphotransferase
   DCTP + Uridine => DCDP + UMP + H+  (cytosol)
   Genes: OHNHND_04896

22. UTP uridine 5'-phosphotransferase
   Uridine + UTP => UDP + UMP + H+  (cytosol)
   Genes: OHNHND_04896

23. Uridine kinase (ATP:Uridine)
   ATP + Uridine => ADP + UMP + H+  (cytosol)
   Genes: OHNHND_04896

24. Uridine kinase (GTP:Uridine)
   GTP + Uridine => GDP + UMP + H+  (cytosol)
   Genes: OHNHND_04896

25. Uridine kinase (ITP:Uridine)
   ITP + Uridine => IDP + UMP + H+  (cytosol)
   Genes: OHNHND_04896

Genes: OHNHND_00409, OHNHND_04896, OHNHND_00608, OHNHND_02413, OHNHND_01526, OHNHND_01776, OHNHND_02254, OHNHND_01574, OHNHND_02436, OHNHND_00662